One subsystem of EMBL GEMs Kocuria indica NIO 1021, a genome-scale metabolic model of Kocuria indica NIO 1021: 7 reactions and 9 genes.
The model file names no subsystems; reactions are grouped by the subsystem or pathway that their identifiers have in BiGG, VMH, KEGG or MetaCyc, so a group may be only a fragment of its pathway.

1. Aldehyde dehydrogenase  formaldehyde  NAD, EC 1.2.1.46
   Formaldehyde + H2O + NAD+ => Formate + 2 H+ + NADH  (cytosol)
   Genes: WP_085106323.1 or WP_085106489.1 or WP_085106848.1

2. BMNMSHS
   Mycothiol (reduced) + Bimane => 2 H+ + Bimane conjugated mycothiol (mtb)  (cytosol)

3. Cys-1D-myo-inositol 2-deoxy-D-glucopyranoside synthase
   ATP + L-Cysteine + 1D-myo-inositol 2-deoxy-D-glucopyranoside => AMP + 2 H+ + Diphosphate + Cys-1D-myo-inositol 2-deoxy-D-glucopyranoside  (cytosol)
   Genes: WP_085105983.1

4. CYTBD2
   2 H+ [cytosol] + Menaquinol 8 [cytosol] + 0.5 O2 [cytosol] => H2O [cytosol] + Menaquinone 8 [cytosol] + 2 H+ [extracellular space]
   Genes: WP_019311285.1 and WP_019311286.1 and WP_085108774.1

5. Formyl coa hydrolase, EC 3.1.2.10
   Formyl-CoA + H2O => CoA + Formate + H+  (cytosol)
   Genes: WP_064847267.1

6. MYCTR
   NADP+ + 2 Mycothiol (reduced) <=> H+ + NADPH + Mycothiol (oxidized - dimer)  (cytosol)
   Genes: WP_085105898.1

7. MYCTR2
   Oxidized glutathione + 2 Mycothiol (reduced) <=> 2 Reduced glutathione + Mycothiol (oxidized - dimer)  (cytosol)
   Genes: WP_085105898.1

Subsystem: Redox Metabolism